One subsystem of 712118.0 (lanl/friendlyNets), a genome-scale metabolic model of Actinomyces sp. oral taxon 172: 10 reactions.
The model file names no subsystems; reactions are grouped by the subsystem or pathway that their identifiers have in BiGG, VMH, KEGG or MetaCyc, so a group may be only a fragment of its pathway.

- S-Adenosyl-L-methionine + Malonyl-acyl-carrierprotein- => S-Adenosyl-homocysteine + Malonyl-acp-methyl-ester in the cytosol. rxn41452_c0 (EC 2.1.1.197), no gene assigned.
- Malonyl-acp-methyl-ester + Malonyl-acyl-carrierprotein- => CO2 + ACP + 3-Ketoglutaryl-ACP-methyl-ester in the cytosol. 3-oxo-glutaryl-[acp] methyl ester synthase, no gene assigned.
- 3-Ketoglutaryl-ACP-methyl-ester + NADPH + H+ => 3-Hydroxyglutaryl-ACP-methyl-ester + NADP in the cytosol. 3-oxo-glutaryl-[acp] methyl ester reductase (EC 1.1.1.100), no gene assigned.
- 3-Hydroxyglutaryl-ACP-methyl-ester => H2O + Enoylglutaryl-ACP-methyl-esters in the cytosol. RXN-11477 (EC 4.2.1.59), no gene assigned.
- Enoylglutaryl-ACP-methyl-esters + NADPH + H+ => Glutaryl-ACP-methyl-esters + NADP in the cytosol. RXN-11478 (EC 1.3.1.10), no gene assigned.
- Malonyl-acyl-carrierprotein- + Glutaryl-ACP-methyl-esters => CO2 + ACP + 3-Ketopimeloyl-ACP-methyl-esters in the cytosol. RXN-11479 (EC 2.3.1.41), no gene assigned.
- 3-Ketopimeloyl-ACP-methyl-esters + NADPH + H+ => NADP + 3-hydroxypimeloyl-ACP-methyl-esters in the cytosol. 3-oxo-pimeloyl-[acp] methyl ester reductase (EC 1.1.1.100), no gene assigned.
- 3-hydroxypimeloyl-ACP-methyl-esters => H2O + Enoylpimeloyl-ACP-methyl-esters in the cytosol. RXN-11481 (EC 4.2.1.59), no gene assigned.
- Enoylpimeloyl-ACP-methyl-esters + NADPH + H+ => NADP + O-[S-(6-methoxycarbonylhexanoyl)pantetheine-4'-phosphoryl]-L-serine(1-) residue in the cytosol. RXN-11482 (EC 1.3.1.10), no gene assigned.
- NAD + Glutaryl-ACP-methyl-esters => NADH + H+ + Enoylglutaryl-ACP-methyl-esters in the cytosol. rxn46124_c0, no gene assigned.

Subsystem: biotin biosynthesis I